One subsystem of 2702.452 (emmamglass/bacterialvaginosis_interactions), a genome-scale metabolic model of Gardnerella vaginalis: 3 reactions and 5 genes.
The model file names no subsystems; reactions are grouped by the subsystem or pathway that their identifiers have in BiGG, VMH, KEGG or MetaCyc, so a group may be only a fragment of its pathway.
Identifiers like gvg:HMPREF0421_20490 are KEGG genes, often of other species, which seem to stand in for this genome's matching genes.

1. Glutamate Racemase, EC 5.1.1.3
   L-Glutamate <=> D-Glutamate  (cytosol)
   Genes: gvg:HMPREF0421_20490

2. UDP-N-acetylmuramoyl-L-alanine:D-glutamate ligase(ADP-forming), EC 6.3.2.9
   UDP-N-acetylmuramoyl-L-alanine + D-Glutamate + ATP => UDP-N-acetylmuramoyl-L-alanyl-D-glutamate + ADP + Phosphate + H+  (cytosol)
   Genes: gvg:HMPREF0421_20472 or jli:EXU32_08840

3. UDP-N-acetylmuramate:L-alanine ligase (ADP-forming), EC 6.3.2.8
   UDP-MurNAc + ATP + L-Alanine => ADP + Phosphate + H+ + UDP-N-acetylmuramoyl-L-alanine  (cytosol)
   Genes: gvg:HMPREF0421_20475 or ndk:I601_2734

Subsystem: D-Glutamine and D-glutamate metabolism